# Cardiolipin Biosynthesis CL(10:0/a-13:0/15:0/18:2(9Z,11Z)) (SMP0179189, PW180881)

Organism: Homo sapiens
Category: Metabolic

## Reactions among these elements
1. Dihydroxyacetone phosphate + NADH => Glycerol 3-phosphate + NAD; catalysed by Glycerol-3-phosphate dehydrogenase [NAD(+)], cytoplasmic (GPD1)
2. Decanoyl-CoA + Glycerol 3-phosphate => Coenzyme A + LysoPA(10:0/0:0); catalysed by Glycerol-3-phosphate acyltransferase (GPAM), glycerol-3-phosphate acyltransferase
3. LysoPA(10:0/0:0) + Anteisotridecanoyl-CoA => Coenzyme A + PA(10:0/a-13:0); catalysed by 1-Acyl-sn-glycerol-3-phosphate acyltransferase epsilon

## Proteins
Glycerol-3-phosphate dehydrogenase [NAD(+)], cytoplasmic (GPD1, P21695); 1-Acyl-sn-glycerol-3-phosphate acyltransferase epsilon (AGPAT5, Q9NUQ2); Phosphatidate cytidylyltransferase 2 (CDS2, O95674); CDP-diacylglycerol--glycerol-3-phosphate 3-phosphatidyltransferase, mitochondrial (PGS1, Q32NB8); Phosphatidylglycerophosphatase and protein-tyrosine phosphatase 1 (PTPMT1, Q8WUK0); Cardiolipin synthase (CRLS1, Q9UJA2); Glycerol-3-phosphate acyltransferase

## Genes in the diagram
GPAM

## Metabolites
Anteisotridecanoyl-CoA; Coenzyme A; Cytidine monophosphate; Cytidine triphosphate; Decanoyl-CoA; Dihydroxyacetone phosphate; Glycerol 3-phosphate; Hydrogen Ion; LysoPA(10:0/0:0); NAD; NADH; PA(10:0/a-13:0); PG(16:0/16:0); Phosphate; Pyrophosphate; Water

## Summary
Cardiolipin (CL) is an important component of the inner mitochondrial membrane where it constitutes about 20% of the total lipid composition. It is essential for the optimal function of numerous enzymes that are involved in mitochondrial energy metabolism (Wikipedia). Cardiolipin biosynthesis occurs mainly in the mitochondria, but there also exists an alternative synthesis route for CDP-diacylglycerol that takes place in the endoplasmic reticulum. This second route may supplement this pathway. All membrane-localized enzymes are coloured dark green in the image. First, dihydroxyacetone phosphate (or glycerone phosphate) from glycolysis is used by the cytosolic enzyme glycerol-3-phosphate dehydrogenase [NAD(+)] to synthesize sn-glycerol 3-phosphate. Second, the mitochondrial outer membrane enzyme glycerol-3-phosphate acyltransferase esterifies an acyl-group to the sn-1 position of sn-glycerol 3-phosphate to form 1-acyl-sn-glycerol 3-phosphate (lysophosphatidic acid or LPA). Third, the enzyme 1-acyl-sn-glycerol-3-phosphate acyltransferase converts LPA into phosphatidic acid (PA or 1,2-diacyl-sn-glycerol 3-phosphate) by esterifying an acyl-group to the sn-2 position of the glycerol backbone. PA is then transferred to the inner mitochondrial membrane to continue cardiolipin synthesis. Fourth, magnesium-dependent phosphatidate cytidylyltransferase catalyzes the conversion of PA into CDP-diacylglycerol. Fifth, CDP-diacylglycerol--glycerol-3-phosphate 3-phosphatidyltransferase synthesizes phosphatidylglycerophosphate (PGP). Sixth, phosphatidylglycerophosphatase and protein-tyrosine phosphatase dephosphorylates PGP to form phosphatidylglycerol (PG). Last, cardiolipin synthase catalyzes the synthesis of cardiolipin by transferring a phosphatidyl group from a second CDP-diacylglycerol to PG. It requires a divalent metal cation cofactor.

## References
PMID 16678169, PMID 21173190, PMID 22409430, PMID 18238778, PMID 16460752, PMID 24549054, PMID 7772607, PMID 14702039, PMID 17974005